Chloroalkane and chloroalkene degradation - Burkholderia sp. FERM BP-3421
KEGG pathway burf00625
Organism: Burkholderia sp. FERM BP-3421 (Prokaryotes > Bacteria > Betaproteobacteria > Burkholderia)
Derived from the reference map by orthology, which does not show that the pathway is active here.
Only part of this genome's gene assignments is listed here.
Class: Metabolism > Xenobiotics biodegradation and metabolism

[Reactions]
Formaldehyde => Formate. Formaldehyde + NAD+ + H2O <=> Formate + NADH + H+ (R00604, EC 1.2.1.46). Catalysed by glutathione-independent formaldehyde dehydrogenase: fdhA (Bsp3421_001510).
Chloroacetaldehyde => Chloroacetic acid. Chloroacetaldehyde + NAD+ + H2O <=> Chloroacetic acid + NADH + H+ (R05286, EC 1.2.1.3). Catalysed by aldehyde dehydrogenase (NAD+): Bsp3421_000473.
trans-3-Chloroallyl aldehyde => trans-3-Chloroacrylic acid. trans-3-Chloroallyl aldehyde + H2O <=> trans-3-Chloroacrylic acid + 2 H+ (R05237, EC 1.2.1.3). Catalysed by aldehyde dehydrogenase (NAD+): Bsp3421_000473.
cis-3-Chloroallyl aldehyde => cis-3-Chloroacrylic acid. cis-3-Chloroallyl aldehyde + H2O <=> cis-3-Chloroacrylic acid + 2 H+ (R05238, EC 1.2.1.3). Catalysed by aldehyde dehydrogenase (NAD+): Bsp3421_000473.
